Cofactor and Prosthetic Group Biosynthesis in an organism or community that the file does not name
Subsystem of SRR9274845.asm1 (Gibbons-Lab/2021_microbiome_course_data), a genome-scale metabolic model of an organism or community that the file does not name. It holds 118 reactions and 102 genes.
The model file names no subsystems; reactions are grouped by the subsystem or pathway that their identifiers have in BiGG, VMH, KEGG or MetaCyc, so a group may be only a fragment of its pathway.

- Chorismate + L-Glutamine → 4-amino-4-deoxychorismate + L-Glutamate in the cytosol. 4-amino-4-deoxychorismate synthase (EC 2.6.1.85), encoded by k141_10_32 or k141_122_8 or (k141_10_32 and k141_10_33) or (k141_10_32 and k141_122_8).
- 4-amino-4-deoxychorismate → 4-Aminobenzoate + H+ + Pyruvate in the cytosol. 4-aminobenzoate synthase (EC 4.1.3.38), encoded by k141_10_32 or k141_122_8.
- 4-Aminobenzoate + 6-hydroxymethyl-dihydropterin pyrophosphate → Dihydropteroate + Diphosphate in the cytosol. Dihydropteroate synthase (EC 2.5.1.15), encoded by k141_88_55.
- ATP + Dihydropteroate + L-Glutamate → ADP + 7,8-Dihydrofolate + H+ + Phosphate in the cytosol. Dihydrofolate synthase (EC 6.3.2.12, 6.3.2.17), encoded by k141_122_130.
- 7,8-Dihydrofolate + H+ + NADPH ⇌ NADP+ + 5,6,7,8-Tetrahydrofolate in the cytosol. Dihydrofolate reductase (EC 1.5.1.3), encoded by k141_112_54 or k141_112_55 or k141_123_31.
- Glyceraldehyde 3-phosphate + H+ + Pyruvate → CO2 + 1-deoxy-D-xylulose 5-phosphate in the cytosol. 1-deoxy-D-xylulose 5-phosphate synthase (EC 2.2.1.7), encoded by k141_112_232 or k141_78_19.
- 1-deoxy-D-xylulose 5-phosphate + H+ + NADPH → 2-C-methyl-D-erythritol 4-phosphate + NADP+ in the cytosol. 1-deoxy-D-xylulose reductoisomerase (EC 1.1.1.267), encoded by k141_50_35.
- 2-C-methyl-D-erythritol 4-phosphate + CTP + H+ → 4-(cytidine 5'-diphospho)-2-C-methyl-D-erythritol + Diphosphate in the cytosol. 2-C-methyl-D-erythritol 4-phosphate cytidylyltransferase (EC 2.7.7.60), encoded by k141_50_22 or k141_88_15.
- 4-(cytidine 5'-diphospho)-2-C-methyl-D-erythritol + ATP → 2-phospho-4-(cytidine 5'-diphospho)-2-C-methyl-D-erythritol + ADP + H+ in the cytosol. 4-(cytidine 5'-diphospho)-2-C-methyl-D-erythritol kinase (EC 2.7.1.148), encoded by k141_38_6.
- 2-phospho-4-(cytidine 5'-diphospho)-2-C-methyl-D-erythritol → 2-C-methyl-D-erythritol 2,4-cyclodiphosphate + CMP in the cytosol. 2-C-methyl-D-erythritol 2,4-cyclodiphosphate synthase (EC 4.6.1.12), encoded by k141_50_22.
- 2-C-methyl-D-erythritol 2,4-cyclodiphosphate + NADH → 1-hydroxy-2-methyl-2-(E)-butenyl 4-diphosphate + H2O + NAD+ in the cytosol. 2C-methyl-D-erythritol 2,4 cyclodiphosphate dehydratase, encoded by k141_82_53.
- 1-hydroxy-2-methyl-2-(E)-butenyl 4-diphosphate + H+ + NADH → Dimethylallyl diphosphate + H2O + NAD+ in the cytosol. 1-hydroxy-2-methyl-2-(E)-butenyl 4-diphosphate reductase (dmpp) (EC 1.17.1.2), encoded by k141_112_68 or k141_30_8.
- Dimethylallyl diphosphate + Isopentenyl diphosphate → Geranyl diphosphate + Diphosphate in the cytosol. Dimethylallyltranstransferase (EC 2.5.1.1), encoded by k141_112_65 or k141_27_30.
- Geranyl diphosphate + Isopentenyl diphosphate → Farnesyl diphosphate + Diphosphate in the cytosol. Geranyltranstransferase (EC 2.5.1.10), encoded by k141_112_65 or k141_27_30 or k141_4_14.
- Farnesyl diphosphate + 5 Isopentenyl diphosphate → All-trans-Octaprenyl diphosphate + 5 Diphosphate in the cytosol. Octaprenyl pyrophosphate synthase (EC 2.5.1.90), encoded by k141_27_30.
- 1,4-Dihydroxy-2-naphthoate + H+ + All-trans-Octaprenyl diphosphate → 2-Demethylmenaquinol 8 + CO2 + Diphosphate in the cytosol. 1,4-dihydroxy-2-naphthoate octaprenyltransferase (EC 2.5.1.74), no gene assigned.
- 2-Demethylmenaquinol 8 + S-Adenosyl-L-methionine → S-Adenosyl-L-homocysteine + H+ + Menaquinol 8 in the cytosol. S-adenosylmethione:2-demthylmenaquinole methyltransferase (menaquinone 8) (EC 2.1.1.163), encoded by k141_136_80.
- Farnesyl diphosphate + 8 Isopentenyl diphosphate + H+ → 8 Diphosphate + Undecaprenyl diphosphate in the cytosol. Undecaprenyl diphosphate synthase (EC 2.5.1.31), encoded by k141_4_14 or (k141_27_30 and k141_4_14).
- 1-hydroxy-2-methyl-2-(E)-butenyl 4-diphosphate + H+ + NADH → H2O + Isopentenyl diphosphate + NAD+ in the cytosol. 1-hydroxy-2-methyl-2-(E)-butenyl 4-diphosphate reductase (ipdp) (EC 1.17.1.2), encoded by k141_30_8.
- 1-deoxy-D-xylulose 5-phosphate + NAD+ + O-Phospho-4-hydroxy-L-threonine → CO2 + 2 H2O + H+ + NADH + Pyridoxine 5'-phosphate + Phosphate in the cytosol. Pyridoxine 5'-phosphate synthase, encoded by k141_135_16 or k141_88_20 or (k141_135_16 and k141_88_20).
- O2 + Pyridoxine 5'-phosphate → Hydrogen peroxide + Pyridoxal 5'-phosphate in the cytosol. Pyridoxine 5'-phosphate oxidase (EC 1.4.3.5), encoded by k141_50_64.
- D-Alanine + Pyridoxal 5'-phosphate → Pyridoxamine 5'-phosphate + Pyruvate in the cytosol. D-alanine transaminase, encoded by k141_22_113 or k141_23_83.
- H2O + Pyridoxamine 5'-phosphate → Phosphate + Pyridoxamine in the cytosol. Hypothetical enyme (EC 3.1.3.74), no gene assigned.
- ATP + Pyridoxamine → ADP + H+ + Pyridoxamine 5'-phosphate in the cytosol. Pyridoxamine kinase (EC 2.7.1.35), encoded by k141_4_19.
- H2O + O2 + Pyridoxamine 5'-phosphate → Hydrogen peroxide + Ammonium + Pyridoxal 5'-phosphate in the cytosol. Pyridoxamine 5'-phosphate oxidase (EC 1.4.3.5), encoded by k141_50_64.
- L-Alanine + Pyridoxal 5'-phosphate → Pyridoxamine 5'-phosphate + Pyruvate in the cytosol. Alanine transaminase, encoded by k141_22_113 or k141_23_83.
- H2O + Pyridoxal 5'-phosphate → Phosphate + Pyridoxal in the cytosol. Pyridoxal 5-phosphate phosphatase (EC 3.1.3.74), encoded by k141_22_20.
- Glyceraldehyde 3-phosphate + L-Glutamine + D-Ribulose 5-phosphate ⇌ L-Glutamate + 3 H2O + H+ + Phosphate + Pyridoxal 5'-phosphate in the cytosol. Pyridoxal 5-phosphate synthase (EC 4.3.3.6), no gene assigned.
- ATP + L-Glutamate + TRNA (Glu) → AMP + L-Glutamyl-tRNA(Glu) + Diphosphate in the cytosol. Glutamyl-tRNA synthetase (EC 6.1.1.17, 6.1.1.24), encoded by k141_107_106 or k141_81_11.
- L-Glutamyl-tRNA(Glu) + H+ + NADPH → L-Glutamate 1-semialdehyde + NADP+ + TRNA (Glu) in the cytosol. Glutamyl-tRNA reductase (EC 1.2.1.70), no gene assigned.
- L-Glutamate 1-semialdehyde ⇌ 5-Amino-4-oxopentanoate in the cytosol. Glutamate-1-semialdehyde aminotransferase (EC 5.4.3.8), no gene assigned.
- 2 5-Amino-4-oxopentanoate → 2 H2O + H+ + Porphobilinogen in the cytosol. Porphobilinogen synthase (EC 4.2.1.24), no gene assigned.
- H2O + 4 Porphobilinogen → Hydroxymethylbilane + 4 Ammonium in the cytosol. Hydroxymethylbilane synthase (EC 2.5.1.61, 4.3.1.8), no gene assigned.
- Hydroxymethylbilane → H2O + Uroporphyrinogen III in the cytosol. Uroporphyrinogen-III synthase (EC 4.2.1.75), encoded by k141_78_9.
- 2 S-Adenosyl-L-methionine + Uroporphyrinogen III → 2 S-Adenosyl-L-homocysteine + Dihydrosirohydrochlorin + H+ in the cytosol. Uroporphyrinogen methyltransferase (EC 2.1.1.107), encoded by k141_78_9.
- L-Glutamate + 2-Oxo-3-hydroxy-4-phosphobutanoate ⇌ 2-Oxoglutarate + O-Phospho-4-hydroxy-L-threonine in the cytosol. O-Phospho-4-hydroxy-L-threonine:2-oxoglutarate aminotransferase (EC 2.6.1.52), encoded by k141_22_13.
- 2-Oxoglutarate + H+ + Thiamine diphosphate → CO2 + Succinate semialdehyde-thiamin diphosphate anion in the cytosol. 2-oxoglutarate decarboxylase (EC 4.1.1.71), encoded by k141_77_160.
- Isochorismate + Succinate semialdehyde-thiamin diphosphate anion → 2-Succinyl-6-hydroxy-2,4-cyclohexadiene-1-carboxylate + Pyruvate + Thiamine diphosphate in the cytosol. 2-succinyl-6-hydroxy-2,4-cyclohexadiene 1-carboxylate synthase, encoded by k141_77_160.
- 2-Succinyl-6-hydroxy-2,4-cyclohexadiene-1-carboxylate → H2O + O-Succinylbenzoate in the cytosol. O-succinylbenzoate-CoA synthase (EC 4.2.1.113), no gene assigned.
- ATP + CoA + O-Succinylbenzoate → AMP + Diphosphate + O-Succinylbenzoyl-CoA in the cytosol. O-succinylbenzoate-CoA ligase (EC 6.2.1.26), encoded by k141_134_11.
- H+ + O-Succinylbenzoyl-CoA → 1,4-dihydroxy-2-napthoyl-CoA + H2O in the cytosol. 1,4-dihydroxy-2-napthoyl-CoA synthase, encoded by k141_77_159.
- 1,4-dihydroxy-2-napthoyl-CoA + H2O → CoA + 1,4-Dihydroxy-2-naphthoate + H+ in the cytosol. 1,4-dihydroxy-2-napthoyl-CoA thioesterase, no gene assigned.
- O-Succinylbenzoyl-CoA → CoA + 1,4-Dihydroxy-2-naphthoate in the cytosol. Naphthoate synthase (EC 4.1.3.36), encoded by k141_77_159.
- H2O + Thiamine diphosphate → H+ + Phosphate + Thiamin monophosphate in the cytosol. Thiamin pyrophosphatase (EC 3.6.1.-, 3.6.1.15), encoded by k141_4_265.
- ATP + Thiamin monophosphate → ADP + Thiamine diphosphate in the cytosol. Thiamine-phosphate kinase (EC 2.7.4.16), encoded by k141_52_12.
- 2-Oxoglutarate + H+ + Isochorismate → 2-succinyl-5-enolpyruvyl-6-hydroxy-3-cyclohexene-1-carboxylate + CO2 in the cytosol. 2-succinyl-5-enolpyruvyl-6-hydroxy-3-cyclohexene-1-carboxylate synthase (EC 2.2.1.9), encoded by k141_77_160.
- 2-succinyl-5-enolpyruvyl-6-hydroxy-3-cyclohexene-1-carboxylate → 2-Succinyl-6-hydroxy-2,4-cyclohexadiene-1-carboxylate + Pyruvate in the cytosol. 2-succinyl-6-hydroxy-2,4-cyclohexadiene 1-carboxylate synthase (EC 4.2.99.20), encoded by k141_77_160.
- H2O + O-Phospho-4-hydroxy-L-threonine → 4-Hydroxy-L-threonine + Phosphate in the cytosol. 4-Hydroxy-L-threonine synthase (EC 4.2.3.1), encoded by k141_57_39.
- 4-Hydroxy-L-threonine + ATP → ADP + H+ + O-Phospho-4-hydroxy-L-threonine in the cytosol. 4-Hydroxy-L-threonine kinase (EC 2.7.1), no gene assigned.
- H2O + Pyridoxine 5'-phosphate → Phosphate + Pyridoxine in the cytosol. Pyridoxine 5-phosphate phosphatase (EC 3.1.3.74), encoded by k141_22_20.
- ATP + Pyridoxine → ADP + H+ + Pyridoxine 5'-phosphate in the cytosol. Pyridoxine kinase (EC 2.7.1.35), encoded by k141_4_19.
- ATP + L-Cysteine + 1-deoxy-D-xylulose 5-phosphate + L-Tyrosine → 4-Hydroxy-benzyl alcohol + 4-Methyl-5-(2-phosphoethyl)-thiazole + L-Alanine + AMP + CO2 + H2O + H+ + Diphosphate in the cytosol. Thiazole phosphate synthesis, encoded by k141_123_6 or k141_80_40 or k141_90_21 or k141_90_26 or (k141_80_40 and k141_90_21) or (k141_90_21 and k141_90_22 and k141_90_26) or (k141_80_40 and k141_90_21 and k141_90_22 and k141_90_26) or (k141_90_21 and k141_90_22 and k141_90_26 and k141_90_28).
- 2-Methyl-4-amino-5-hydroxymethylpyrimidine diphosphate + 4-Methyl-5-(2-phosphoethyl)-thiazole + H+ → Diphosphate + Thiamin monophosphate in the cytosol. Thiamine-phosphate diphosphorylase (EC 2.5.1.3), encoded by k141_107_152 or k141_90_27.
- L-Alanine + H+ + Pimeloyl-CoA ⇌ 8-Amino-7-oxononanoate + CO2 + CoA in the cytosol. 8-amino-7-oxononanoate synthase (EC 2.3.1.47), encoded by k141_4_102 or k141_58_25 or k141_86_51.
- 8-Amino-7-oxononanoate + S-Adenosyl-L-methionine ⇌ S-Adenosyl-4-methylthio-2-oxobutanoate + 7,8-Diaminononanoate in the cytosol. Adenosylmethionine-8-amino-7-oxononanoate transaminase (EC 2.6.1.62), encoded by k141_86_50.
- ATP + CO2 + 7,8-Diaminononanoate → ADP + Dethiobiotin + 3 H+ + Phosphate in the cytosol. Dethiobiotin synthase (EC 6.3.3.3), encoded by k141_86_54.
- L-Cysteine + Dethiobiotin ⇌ L-Alanine + Biotin + 2 H+ in the cytosol. Biotin synthase (ala-L producing), encoded by k141_86_49.
- Dethiobiotin + 2 Sulfur ⇌ Biotin + Hydrogen sulfide in the cytosol. Biotin synthase (EC 2.8.1.6), encoded by k141_123_5 or k141_86_49.
- S-Adenosyl-L-methionine + Dethiobiotin + Sulfur → Biotin + 5'-Deoxyadenosine + H+ + L-Methionine in the cytosol. Biotin synthase (EC 2.8.1.6), encoded by k141_86_49.
- 5'-Deoxyadenosine + H2O → 5'-deoxyribose + Adenine in the cytosol. 5'-deoxyadenosine nuclosidase, encoded by k141_4_83.
- 2 S-Adenosyl-L-methionine + Dethiobiotin + Sulfur → Biotin + 2 5'-Deoxyadenosine + 2 L-Methionine in the cytosol. DTBTST, encoded by k141_86_49.
- Adenosyl cobinamide + ATP → Adenosyl cobinamide phosphate + ADP + H+ in the cytosol. Adenosyl cobinamide kinase (EC 2.7.1.156), encoded by k141_58_10.
- 5-amino-1-(5-phospho-D-ribosyl)imidazole + H2O + NAD+ → 4-Amino-2-methyl-5-phosphomethylpyrimidine + 2 Formate + 3 H+ + NADH in the cytosol. 4-amino-2-methyl-5-phosphomethylpyrimidine synthetase, encoded by k141_90_25.
- 4-Amino-2-methyl-5-phosphomethylpyrimidine + ATP → 2-Methyl-4-amino-5-hydroxymethylpyrimidine diphosphate + ADP in the cytosol. Phosphomethylpyrimidine kinase (EC 2.7.4.7), encoded by k141_107_152 or k141_4_19.
- L-Aspartate + H+ → Beta-Alanine + CO2 in the cytosol. Aspartate 1-decarboxylase (EC 4.1.1.11, 4.1.1.15), encoded by k141_107_51 or k141_128_56.
- Beta-Alanine + ATP + (R)-Pantoate → AMP + H+ + (R)-Pantothenate + Diphosphate in the cytosol. Pantothenate synthase (EC 6.3.2.1), encoded by k141_128_57.
- L-Aspartate + Ubiquinone-8 → H+ + Iminoaspartate + Ubiquinol-8 in the cytosol. L-aspartate oxidase, encoded by k141_4_232.
- Dihydroxyacetone phosphate + Iminoaspartate → 2 H2O + Phosphate + Quinolinate in the cytosol. Quinolinate synthase (EC 2.5.1.72), encoded by k141_4_263.
- 2 H+ + 5-Phospho-alpha-D-ribose 1-diphosphate + Quinolinate → CO2 + Nicotinate D-ribonucleotide + Diphosphate in the cytosol. Nicotinate-nucleotide diphosphorylase (carboxylating) (EC 2.4.2.19), encoded by k141_77_35.
- L-Aspartate + Menaquinone 8 → H+ + Iminoaspartate + Menaquinol 8 in the cytosol. L-aspartate oxidase, encoded by k141_4_232.
- L-Aspartate + Fumarate → H+ + Iminoaspartate + Succinate in the cytosol. L-aspartate oxidase (EC 1.5.99), encoded by k141_4_232.
- L-Aspartate + O2 → Hydrogen peroxide + H+ + Iminoaspartate in the cytosol. L-aspartate oxidase (EC 1.4.3.16), encoded by k141_4_232.
- ATP + CoA + Pimelate → AMP + Pimeloyl-CoA + Diphosphate in the cytosol. 6-carboxyhexanoate-CoA ligase (EC 6.2.1.14), no gene assigned.
- D-Ribulose 5-phosphate → 3,4-dihydroxy-2-butanone 4-phosphate + Formate in the cytosol. 3,4-Dihydroxy-2-butanone-4-phosphate synthase (EC 4.1.99.12), encoded by k141_123_16 or k141_91_7.
- 4-(1-D-Ribitylamino)-5-aminouracil + 3,4-dihydroxy-2-butanone 4-phosphate → 6,7-Dimethyl-8-(1-D-ribityl)lumazine + 2 H2O + Phosphate in the cytosol. Riboflavin synthase (EC 2.5.1.78, 2.5.1.9), encoded by k141_134_113 or k141_134_9 or (k141_134_113 and k141_134_9).
- 2 6,7-Dimethyl-8-(1-D-ribityl)lumazine → 4-(1-D-Ribitylamino)-5-aminouracil + Riboflavin C17H20N4O6 in the cytosol. Riboflavin synthase (EC 2.5.1.9), encoded by k141_134_113 or k141_134_9 or (k141_134_113 and k141_134_9).
- ATP + Riboflavin C17H20N4O6 → ADP + FMN C17H19N4O9P + H+ in the cytosol. Riboflavin kinase (EC 2.7.1.26), encoded by k141_27_118.
- ATP + FMN C17H19N4O9P + H+ → FAD + Diphosphate in the cytosol. FMN adenylyltransferase (EC 2.7.7.2), encoded by k141_27_118.
- FMN C17H19N4O9P + H+ + NADH → Reduced FMN + NAD+ in the cytosol. FMN reductase (EC 1.5.1.-, 1.5.1.36, 1.5.1.39, 1.5.1.41, 1.5.1.42), no gene assigned.
- FMN C17H19N4O9P + H+ + NADPH → Reduced FMN + NADP+ in the cytosol. FMN reductase (EC 1.5.1.-, 1.5.1.38, 1.5.1.39), no gene assigned.
- ATP + 1-deoxy-D-xylulose → ADP + 1-deoxy-D-xylulose 5-phosphate + H+ in the cytosol. 1-Deoxy-D-xylulose kinase (EC 2.7.1), encoded by k141_107_119.
- D-Erythrose 4-phosphate + H2O + NAD+ ⇌ 4-Phospho-D-erythronate + 2 H+ + NADH in the cytosol. Erythrose 4-phosphate dehydrogenase (EC 1.2.1.72), encoded by k141_115_50.
- 4-Phospho-D-erythronate + NAD+ ⇌ H+ + NADH + 2-Oxo-3-hydroxy-4-phosphobutanoate in the cytosol. Erythronate 4-phosphate (4per) dehydrogenase (EC 1.1.1.290), encoded by k141_19_5 or k141_4_176.
- ATP + GDP → AMP + H+ + Guanosine 3',5'-bis(diphosphate) in the cytosol. GDP diphosphokinase (EC 2.7.6.5), encoded by k141_112_91 or k141_86_36.
- H2O + Guanosine 3',5'-bis(diphosphate) → GDP + Diphosphate in the cytosol. Guanosine-3',5'-bis(diphosphate) 3'-diphosphatase (EC 3.1.7.2), encoded by k141_112_91 or k141_136_114.
- Oxidized glutathione + H+ + NADPH ⇌ 2 Reduced glutathione + NADP+ in the cytosol. Glutathione oxidoreductase (EC 1.8.1.7), encoded by k141_77_164.
- GTP + H2O → 2-Amino-4-hydroxy-6-(erythro-1,2,3-trihydroxypropyl)dihydropteridine triphosphate + Formate + H+ in the cytosol. GTP cyclohydrolase I (EC 3.5.4.16), encoded by k141_88_7.
- 2-Amino-4-hydroxy-6-(erythro-1,2,3-trihydroxypropyl)dihydropteridine triphosphate + H2O → Dihydroneopterin monophosphate + H+ + Diphosphate in the cytosol. Dihydroneopterin triphosphate pyrophosphatase (EC 3.6.1.67), encoded by k141_128_53 or k141_29_71 or k141_57_2 or k141_80_69.
- Dihydroneopterin monophosphate + H2O → Dihydroneopterin + Phosphate in the cytosol. Dihydroneopterin monophosphate dephosphorylase (EC 3.6.1.-), encoded by k141_29_71 or k141_57_2.
- Dihydroneopterin ⇌ 6-hydroxymethyl dihydropterin + Glycolaldehyde in the cytosol. Dihydroneopterin aldolase reversible (EC 4.1.2.25), encoded by k141_131_67 or k141_22_105.
- 6-hydroxymethyl dihydropterin + ATP → 6-hydroxymethyl-dihydropterin pyrophosphate + AMP + H+ in the cytosol. 6-hydroxymethyl-dihydropterin pyrophosphokinase (EC 2.7.6.3), encoded by k141_4_290 or k141_88_55.
- GTP + 3 H2O → 2,5-Diamino-6-(ribosylamino)-4-(3H)-pyrimidinone 5'-phosphate + Formate + 2 H+ + Diphosphate in the cytosol. GTP cyclohydrolase II (25drapp) (EC 3.5.4.25), encoded by k141_91_7.
- 2,5-Diamino-6-(ribosylamino)-4-(3H)-pyrimidinone 5'-phosphate + H2O + H+ → 5-Amino-6-(5'-phosphoribosylamino)uracil + Ammonium in the cytosol. Diaminohydroxyphosphoribosylaminopryrimidine deaminase (25drapp) (EC 3.5.4.26), encoded by k141_4_12.
- 5-Amino-6-(5'-phosphoribosylamino)uracil + H+ + NADPH → 5-Amino-6-(5'-phosphoribitylamino)uracil + NADP+ in the cytosol. 5-amino-6-(5-phosphoribosylamino)uracil reductase (EC 1.1.1.193), encoded by k141_4_12.
- 5-Amino-6-(5'-phosphoribitylamino)uracil + H2O → 4-(1-D-Ribitylamino)-5-aminouracil + Phosphate in the cytosol. Pyrimidine phosphatase (EC 3.1.3.-, 3.1.3.104), encoded by k141_135_21 or k141_97_46 or (k141_134_113 and k141_134_9).
- ATP + GTP → AMP + Guanosine 3'-diphosphate 5'-triphosphate + H+ in the cytosol. GTP diphosphokinase (EC 2.7.6.5), encoded by k141_112_91 or k141_86_36.
- Guanosine 3'-diphosphate 5'-triphosphate + H2O → GTP + Diphosphate in the cytosol. Guanosine 3'-diphosphate 5'-triphosphate 3'-diphosphatase (EC 3.1.7.2), encoded by k141_112_91 or k141_136_114.
- Guanosine 3'-diphosphate 5'-triphosphate + H2O → H+ + Phosphate + Guanosine 3',5'-bis(diphosphate) in the cytosol. Guanosine-5'-triphosphate,3'-diphosphate diphosphatase (EC 3.6.1.11, 3.6.1.40), encoded by k141_29_38.
- 4-Methyl-5-(2-hydroxyethyl)-thiazole + ATP → 4-Methyl-5-(2-phosphoethyl)-thiazole + ADP + H+ in the cytosol. Hydroxyethylthiazole kinase (EC 2.7.1.50), encoded by k141_123_6 or k141_88_16 or k141_90_27.
- 4-Amino-5-hydroxymethyl-2-methylpyrimidine + ATP → 4-Amino-2-methyl-5-phosphomethylpyrimidine + ADP + H+ in the cytosol. Hydroxymethylpyrimidine kinase (ATP) (EC 2.7.1.49), encoded by k141_107_152.
- Chorismate ⇌ Isochorismate in the cytosol. Isochorismate synthase (EC 5.4.4.2), encoded by k141_77_160 or k141_77_161.
- 3-Methyl-2-oxobutanoate + H2O + 5,10-Methylenetetrahydrofolate → 2-Dehydropantoate + 5,6,7,8-Tetrahydrofolate in the cytosol. 3-methyl-2-oxobutanoate hydroxymethyltransferase (EC 2.1.2.11), encoded by k141_86_20.
- 2-Dehydropantoate + H+ + NADPH → NADP+ + (R)-Pantoate in the cytosol. 2-dehydropantoate 2-reductase (EC 1.1.1.169), encoded by k141_136_97.
- H2O + NAD+ → AMP + 2 H+ + NMN in the cytosol. NAD diphosphatase (EC 3.6.1.22, 3.6.1.9), encoded by k141_128_53 or k141_22_76.
- ATP + H+ + NMN → NAD+ + Diphosphate in the cytosol. Nicotinamide-nucleotide adenylyltransferase (EC 2.7.7.1, 2.7.7.18), encoded by k141_50_26.
- H2O + NMN → Ammonium + Nicotinate D-ribonucleotide in the cytosol. Nicotinamide-nucleotide amidase (EC 3.5.1.42), encoded by k141_22_50.
- ATP + NAD+ → ADP + H+ + NADP+ in the cytosol. NAD kinase (EC 2.7.1.23), encoded by k141_88_21.
- ATP + Deamino-NAD+ + Ammonium → AMP + H+ + NAD+ + Diphosphate in the cytosol. NAD synthase (nh3) (EC 6.3.1.5, 6.3.5.1), encoded by k141_77_25.
- D-4'-Phosphopantothenate + CTP + L-Cysteine → N-((R)-4-Phosphopantothenoyl)-L-cysteine + CMP + H+ + Diphosphate in the cytosol. Phosphopantothenate-cysteine ligase (EC 6.3.2.5), encoded by k141_128_66.
- N-((R)-4-Phosphopantothenoyl)-L-cysteine + H+ → CO2 + Pantetheine 4'-phosphate in the cytosol. Phosphopantothenoylcysteine decarboxylase (EC 4.1.1.36), encoded by k141_128_66.
- ATP + H+ + Pantetheine 4'-phosphate → Dephospho-CoA + Diphosphate in the cytosol. Pantetheine-phosphate adenylyltransferase (EC 2.7.7.3), encoded by k141_27_53.
- ATP + Dephospho-CoA → ADP + CoA + H+ in the cytosol. Dephospho-CoA kinase (EC 2.7.1.24), encoded by k141_74_20.
- ATP + N Ribosylnicotinamide → ADP + H+ + NMN in the cytosol. Ribosylnicotinamide kinase (EC 2.7.1.22), no gene assigned.
- Fe2+ + Sirohydrochlorin → 3 H+ + Siroheme in the cytosol. Sirohydrochlorin ferrochelatase (EC 4.99.1.4), encoded by k141_78_9.
- H+ + L-Threonine O-3-phosphate → D-1-Aminopropan-2-ol O-phosphate + CO2 in the cytosol. L threonine phosphate decarboxylase (EC 4.1.1.81), encoded by k141_124_13 or k141_4_75.
- S-Adenosyl-L-methionine + NADPH + L-Tyrosine → P-Cresol + 5'-Deoxyadenosine + Dehydroglycine + H+ + L-Methionine + NADP+ in the cytosol. Tyrosine lyase (EC 4.1.99.19), encoded by k141_90_26.
- 2 [4Fe-4S] iron-sulfur cluster + Hydrogen peroxide + 2 H+ → 2 [3Fe-4S] damaged iron-sulfur cluster + 2 Iron (Fe3+) + 2 H2O in the cytosol. Iron-sulfur cluster damage (peroxide, spontaneous), spontaneous (no gene).
- [3Fe-4S] damaged iron-sulfur cluster + Fe2+ → [4Fe-4S] iron-sulfur cluster in the cytosol. Iron-sulfur cluster repair, encoded by k141_29_27.